Path2Models BMID000000142372: D-Glutamine and D-glutamate metabolism
Organism: Staphylococcus aureus 08BA02176
6 reactions and 7 genes.
The model assigns no subsystems; reactions are grouped by the KEGG pathway of their KEGG reaction, so a group may be only a fragment of its pathway. Arrows are two-way because the pipeline did not curate directions.

reaction | equation | compartment | EC | gene rule | PMID
UDP-N-acetylmuramoyl-L-alanine:D-glutamate ligase(ADP-forming) | H(+) + ADP + phosphate + UDP-N-acetylmuramoyl-L-alanyl-D-glutamate(4-) <=> UDP-N-acetylmuramoyl-L-alaninate(3-) + ATP + D-glutamate | intracellular | 6.3.2.9 | C248_1212 | -
glutamate racemase | L-glutamate <=> D-glutamate | intracellular | 5.1.1.3 | C248_1179 | -
UDP-N-acetylmuramate:L-alanine ligase (ADP-forming) | H(+) + UDP-N-acetylmuramoyl-L-alaninate(3-) + ADP + phosphate <=> ATP + L-alanine zwitterion + UDP-N-acetyl-alpha-D-muramate | intracellular | 6.3.2.8 | C248_1785 | -
L-Glutamine amidohydrolase | H2O + L-glutamine zwitterion <=> NH4(+) + L-glutamate | intracellular | 1.4.1.13, 1.4.7.1, 3.5.1.2, 3.5.1.38, 4.3.3.6, 6.3.5.4, 6.3.5.5 | C248_1343 | -
L-glutamate:NAD+ oxidoreductase (deaminating) | H2O + NAD(+) + L-glutamate <=> H(+) + NADH(2-) + NH4(+) + 2-oxoglutarate | intracellular | 1.4.1.2, 1.4.1.3, 1.4.1.4 | C248_0957 or C248_0521 or C248_0522 | -
L-Glutamate:NADP+ oxidoreductase (deaminating) | H2O + NADP(+) + L-glutamate <=> H(+) + NH4(+) + 2-oxoglutarate + NADPH | intracellular | 1.4.1.13, 1.4.1.2, 1.4.1.3, 1.4.1.4 | C248_0521 or C248_0522 or C248_0957 | -

Genes: C248_0957, C248_0521, C248_0522, C248_1785, C248_1212, C248_1179, C248_1343